Cardiolipin Biosynthesis CL(18:4(6Z,9Z,12Z,15Z)/22:6(4Z,7Z,10Z,13Z,16Z,19Z)/14:0/22:5(7Z,10Z,13Z,16Z,19Z)) (SMP0342913)

Organism: Mus musculus
Category: Metabolite Pathway / Metabolic

Reactions among these elements
1. Dihydroxyacetone phosphate + NADH => Glycerol 3-phosphate + NAD; catalyst: Glycerol-3-phosphate dehydrogenase [NAD(+)], cytoplasmic (Gpd1)
2. Stearidonoyl-CoA + Glycerol 3-phosphate => Coenzyme A + LysoPA(18:4(6Z,9Z,12Z,15Z)/0:0); catalyst: Glycerol-3-phosphate acyltransferase (Gpam)
3. LysoPA(18:4(6Z,9Z,12Z,15Z)/0:0) + Docosahexaenoyl-CoA => Coenzyme A + PA(18:4(6Z,9Z,12Z,15Z)/22:6(4Z,7Z,10Z,13Z,16Z,19Z)); catalyst: 1-Acyl-sn-glycerol-3-phosphate acyltransferase epsilon

Proteins
Glycerol-3-phosphate dehydrogenase [NAD(+)], cytoplasmic (Gpd1, P13707); Glycerol-3-phosphate dehydrogenase [NAD(+)], cytoplasmic (Gpd1, Q5DTS5); 1-Acyl-sn-glycerol-3-phosphate acyltransferase epsilon (Agpat5, Q9D1E8); 1-acyl-sn-glycerol-3-phosphate acyltransferase epsilon (Agpat5, Q8CGN6); Phosphatidate cytidylyltransferase 2 (Cds2, Q99L43); Phosphatidate cytidylyltransferase 2 (Cds2, Q6NSU1); CDP-diacylglycerol--glycerol-3-phosphate 3-phosphatidyltransferase, mitochondrial (Pgs1, Q8BHF7); CDP-diacylglycerol--glycerol-3-phosphate 3-phosphatidyltransferase, mitochondrial (Pgs1, Q8R4R7); Phosphatidylglycerophosphatase and protein-tyrosine phosphatase 1 (Ptpmt1, Q66GT5); Phosphatidylglycerophosphatase and protein-tyrosine phosphatase 1 (Ptpmt1, Q9D622); Glycerol-3-phosphate acyltransferase; Cardiolipin synthase

Genes in the diagram
Gpam, Crls1

Metabolites
Coenzyme A; Cytidine monophosphate; Cytidine triphosphate; Dihydroxyacetone phosphate; Docosahexaenoyl-CoA; Glycerol 3-phosphate; Hydrogen Ion; LysoPA(18:4(6Z,9Z,12Z,15Z)/0:0); NAD; NADH; PA(18:4(6Z,9Z,12Z,15Z)/22:6(4Z,7Z,10Z,13Z,16Z,19Z)); PG(16:0/16:0); Phosphate; Pyrophosphate; Stearidonoyl-CoA; Water

Description
Cardiolipin (CL) is an important component of the inner mitochondrial membrane where it constitutes about 20% of the total lipid composition. It is essential for the optimal function of numerous enzymes that are involved in mitochondrial energy metabolism (Wikipedia). Cardiolipin biosynthesis occurs mainly in the mitochondria, but there also exists an alternative synthesis route for CDP-diacylglycerol that takes place in the endoplasmic reticulum. This second route may supplement this pathway. All membrane-localized enzymes are coloured dark green in the image. First, dihydroxyacetone phosphate (or glycerone phosphate) from glycolysis is used by the cytosolic enzyme glycerol-3-phosphate dehydrogenase [NAD(+)] to synthesize sn-glycerol 3-phosphate. Second, the mitochondrial outer membrane enzyme glycerol-3-phosphate acyltransferase esterifies an acyl-group to the sn-1 position of sn-glycerol 3-phosphate to form 1-acyl-sn-glycerol 3-phosphate (lysophosphatidic acid or LPA). Third, the enzyme 1-acyl-sn-glycerol-3-phosphate acyltransferase converts LPA into phosphatidic acid (PA or 1,2-diacyl-sn-glycerol 3-phosphate) by esterifying an acyl-group to the sn-2 position of the glycerol backbone. PA is then transferred to the inner mitochondrial membrane to continue cardiolipin synthesis. Fourth, magnesium-dependent phosphatidate cytidylyltransferase catalyzes the conversion of PA into CDP-diacylglycerol. Fifth, CDP-diacylglycerol--glycerol-3-phosphate 3-phosphatidyltransferase synthesizes phosphatidylglycerophosphate (PGP). Sixth, phosphatidylglycerophosphatase and protein-tyrosine phosphatase dephosphorylates PGP to form phosphatidylglycerol (PG). Last, cardiolipin synthase catalyzes the synthesis of cardiolipin by transferring a phosphatidyl group from a second CDP-diacylglycerol to PG. It requires a divalent metal cation cofactor.

References
PMID 3027100, PMID 3755721, PMID 3015943, PMID 1721057, PMID 16682971, PMID 16141072